Gut microbiome atlas model msp_0282: genome-scale metabolic model of Ruminococcus sp. CAG:330 (metagenomic species pangenome msp_0282)
An automatically built model of a metagenomic species pangenome from the Human Gut Microbiome Atlas. It has no gene rules.

The model has 1530 reactions, 1482 metabolites and 0 genes. Metabolites by compartment: cytosol 1333, boundary 148, extracellularC 1.
The model file names no subsystems; reactions are grouped by the subsystem or pathway that their identifiers have in BiGG, VMH, KEGG or MetaCyc, so a group may be only a fragment of its pathway.

Subsystems (reactions, genes):
- Reactions with no subsystem: 444, 0
- Transport: 159, 0
- Exchange and demand reactions: 138, 0
- Purine metabolism: 59, 0
- Pyrimidine metabolism: 46, 0
- Porphyrin and chlorophyll metabolism: 42, 0
- Fatty acid biosynthesis: 37, 0
- Cysteine and methionine metabolism: 25, 0
- Glycolysis / Gluconeogenesis: 21, 0
- Starch and sucrose metabolism: 21, 0
- Arginine and proline metabolism: 21, 0
- Galactose metabolism: 19, 0
- Phenylalanine, tyrosine and tryptophan biosynthesis: 18, 0
- Nicotinate and nicotinamide metabolism: 17, 0
- Glycine, serine and threonine metabolism: 17, 0
- Aminoacyl-tRNA biosynthesis: 17, 0
- Terpenoid backbone biosynthesis: 16, 0
- Alanine, aspartate and glutamate metabolism: 15, 0
- Lysine biosynthesis: 14, 0
- One carbon pool by folate: 14, 0
- Drug metabolism - other enzymes: 14, 0
- Pantothenate and CoA biosynthesis: 13, 0
- Valine, leucine and isoleucine biosynthesis: 12, 0
- Amino sugar and nucleotide sugar metabolism: 11, 0
- Ubiquinone and other terpenoid-quinone biosynthesis: 11, 0
- Riboflavin metabolism: 10, 0
- Vitamin B6 metabolism: 10, 0
- Thiamine metabolism: 10, 0
- Fructose and mannose metabolism: 10, 0
- Propanoate metabolism: 10, 0
- Histidine metabolism: 10, 0
- Pyruvate metabolism: 9, 0
- Citrate cycle (TCA cycle): 9, 0
- Folate biosynthesis: 9, 0
- Glycerophospholipid metabolism: 9, 0
- Glycerolipid metabolism: 9, 0
- Nitrogen metabolism: 8, 0
- Glyoxylate and dicarboxylate metabolism: 8, 0
- Sphingolipid metabolism: 8, 0
- Peptidoglycan biosynthesis: 8, 0
- Pentose and glucuronate interconversions: 7, 0
- Streptomycin biosynthesis: 7, 0
- Butanoate metabolism: 7, 0
- Glutathione metabolism: 6, 0
- Pentose phosphate pathway: 6, 0
- Phenylpropanoid biosynthesis: 6, 0
- Sulfur metabolism: 5, 0
- Cyanoamino acid metabolism: 5, 0
- Phenylalanine metabolism: 4, 0
- Methane metabolism: 4, 0
- Valine, leucine and isoleucine degradation: 4, 0
- Inositol phosphate metabolism: 4, 0
- Primary bile acid biosynthesis: 4, 0
- Selenocompound metabolism: 4, 0
- Arachidonic acid metabolism: 4, 0
- Taurine and hypotaurine metabolism: 3, 0
- D-Glutamine and D-glutamate metabolism: 3, 0
- beta-Alanine metabolism: 3, 0
- Tyrosine metabolism: 3, 0
- Benzoate degradation: 3, 0
- Steroid biosynthesis: 3, 0
- Chloroalkane and chloroalkene degradation: 3, 0
- Nitrotoluene degradation: 3, 0
- D-Alanine metabolism: 2, 0
- Synthesis and degradation of ketone bodies: 2, 0
- Lysine degradation: 2, 0
- Carbon fixation in photosynthetic organisms: 2, 0
- Biotin metabolism: 2, 0
- Phosphonate and phosphinate metabolism: 2, 0
- Tryptophan metabolism: 2, 0
- enterobacterial common antigen biosynthesis: 2, 0
- Styrene degradation: 2, 0
- Butirosin and neomycin biosynthesis: 2, 0
- Biosynthesis of vancomycin group antibiotics: 2, 0
- Naphthalene degradation: 2, 0
- adenosylcobalamin biosynthesis II (aerobic): 2, 0
- glycine betaine biosynthesis IV (from glycine): 2, 0
- Fatty Acid Degradation: 2, 0
- (aminomethyl)phosphonate degradation: 1, 0
- superoxide radicals degradation: 1, 0
- superpathway of chorismate metabolism: 1, 0
- S-methyl-5-thio-alpha-D-ribose 1-phosphate degradation II: 1, 0
- sorbitol biosynthesis II: 1, 0
- beta-alanine biosynthesis II: 1, 0
- glycerol degradation V: 1, 0
- choline-O-sulfate degradation: 1, 0
- superpathway of (Kdo)2-lipid A biosynthesis: 1, 0
- succinoglycan biosynthesis: 1, 0
- sedoheptulose bisphosphate bypass: 1, 0
- L-lysine biosynthesis I: 1, 0
- Polyketide sugar unit biosynthesis: 1, 0
- Furfural degradation: 1, 0
- methylglyoxal degradation VI: 1, 0
- superpathway of seleno-compound metabolism: 1, 0
- Steroid hormone biosynthesis: 1, 0
- D-Arginine and D-ornithine metabolism: 1, 0
- Lipopolysaccharide biosynthesis: 1, 0
- lactose degradation II: 1, 0
- Aminobenzoate degradation: 1, 0
- Xylene degradation: 1, 0
- Biosynthesis of ansamycins: 1, 0
- Metabolism of xenobiotics by cytochrome P450: 1, 0
- long-chain fatty acid activation: 1, 0
- N-Glycan biosynthesis: 1, 0
- S-adenosyl-L-methionine cycle I: 1, 0
- Ether lipid metabolism: 1, 0
- Glycosphingolipid biosynthesis - ganglio series: 1, 0
- Penicillin and cephalosporin biosynthesis: 1, 0
- UREA CYCLE: 1, 0
- vancomycin resistance I: 1, 0
- Ascorbate and aldarate metabolism: 1, 0
- Biosynthesis of unsaturated fatty acids: 1, 0
- superpathway of fatty acid biosynthesis II (plant): 1, 0
- superpathway of branched chain amino acid biosynthesis: 1, 0
- superpathway of phospholipid biosynthesis I (bacteria): 1, 0
- Flavone and flavonol biosynthesis: 1, 0
- ketogluconate metabolism: 1, 0
- ATP biosynthesis: 1, 0
- L-leucine degradation I: 1, 0

Biomass reaction Biomass_Bacteria: 54.613 H2O + 59.98 ATP + 0.001787 NAD + 4.5e-05 NADH + 0.000335 NADPH + 0.000112 NADP + 0.000168 CoA + 0.01128 NH3 + 0.000223 FAD + 0.000223 Pyridoxal phosphate + 0.000223 S-Adenosyl-L-methionine + 0.000279 Acetyl-CoA + 0.2557 L-Glutamate + 0.000223 Heme + 0.003008 Mn2+ + 0.5953 Glycine + 0.003008 Zn2+ + 0.4991 L-Alanine + 0.2091 GTP + 0.3334 L-Lysine + 0.2342 L-Aspartate + 0.000223 GSH + 0.00376 Sulfate + 0.2874 L-Arginine + 0.1298 CTP + 0.2557 L-Glutamine + 0.2097 L-Serine + 0.000223 TPP + 0.003008 Cu2+ + 0.1493 L-Methionine + 0.1401 UTP + 0.004512 Ca2+ + 0.05523 L-Tryptophan + 0.18 L-Phenylalanine + 0.134 L-Tyrosine + 3.1e-05 Malonyl-CoA + 9.8e-05 Succinyl-CoA + 0.08899 L-Cysteine + 0.000223 Tetrahydrofolate + 0.004512 Cl- + 0.4378 L-Leucine + 0.02481 dATP + 0.03327 Putrescine + 0.0921 L-Histidine + 0.000223 5-10-Methylenetetrahydrofolate + 0.2148 L-Proline + 0.2342 L-Asparagine + 0.003008 Co2+ + 0.4119 L-Valine + 0.2465 L-Threonine + 0.000223 10-Formyltetrahydrofolate + 0.000223 Chorismate + 0.000223 Riboflavin + 0.02561 dGTP + 0.007519 Mg + 0.006744 Spermidine + 0.2823 L-Isoleucine + 0.000223 5-Methyltetrahydrofolate + 0.02561 dCTP + 0.02481 TTP + 0.000223 Siroheme + 5.5e-05 Bactoprenyl diphosphate + 0.006767 Fe2+ + 0.006767 fe3 + 0.001345 two linked disacharide tripeptide murein units (uncrosslinked, middle of chain) + 0.000605 two disacharide linked murein units, tripeptide crosslinked tetrapeptide (A2pm->D-ala) (middle of chain) + 0.005381 two linked disacharide tetrapeptide murein units (uncrosslinked, middle of chain) + 0.005448 two disacharide linked murein units, tetrapeptide corsslinked tetrapeptide (A2pm->D-ala) (middle of chain) + 0.000673 three disacharide linked murein units (tetrapeptide crosslinked tetrapeptide (A2pm->D-ala) & tetrapeptide corsslinked tetrapeptide (A2pm->D-ala)) (middle of chain) => 59.81 ADP + 58.8062 Phosphate + 0.7498 PPi + 59.81 H+ + Biomass